One subsystem of AGORA2 Desulfitobacterium hafniense PCP 1, a genome-scale metabolic model of Desulfitobacterium hafniense PCP 1, version 2.01: 141 reactions and 120 genes.

reaction | equation | compartment | EC | gene rule | PMID
Demand for ATP, Cytosolic | ATP + H2O => ADP + H+ + phosphate | cytosol | - | - | -
DNA replication | => DNA replication | cytosol | - | A37Y_RS0124770 and A37Y_RS0118075 and A37Y_RS0125785 and A37Y_RS0125920 and A37Y_RS0100130 and (A37Y_RS0125765 or A37Y_RS0125240) and (A37Y_RS0125790 or A37Y_RS0109645) and A37Y_RS0107660 and unknown genes and (A37Y_RS0104030 or A37Y_RS0123510) and (A37Y_RS0120395 or A37Y_RS29050 or A37Y_RS0120440 or A37Y_RS0112675 or A37Y_RS0116470 or A37Y_RS0107705) and unknown gene and A37Y_RS0120185 and A37Y_RS0106465 and A37Y_RS0107115 and A37Y_RS0100155 and unknown gene and A37Y_RS0118070 and A37Y_RS0120935 and A37Y_RS0107175 and A37Y_RS0106740 and (A37Y_RS0125245 or A37Y_RS0125770) | -
Protein biosynthesis | => Protein biosynthesis | cytosol | - | A37Y_RS0110925 and A37Y_RS0125755 and A37Y_RS0122095 and A37Y_RS0122125 and A37Y_RS0111875 and A37Y_RS0122155 and A37Y_RS0122100 and A37Y_RS0117285 and A37Y_RS0107085 and unknown gene and A37Y_RS0122325 and A37Y_RS0122090 and A37Y_RS0122275 and A37Y_RS0122180 and A37Y_RS29040 and A37Y_RS29215 and A37Y_RS0106605 and A37Y_RS0122200 and A37Y_RS0122170 and A37Y_RS0106240 and A37Y_RS0126440 and A37Y_RS28245 and A37Y_RS0125915 and A37Y_RS0122050 and A37Y_RS0122130 and A37Y_RS0122245 and A37Y_RS0122250 and A37Y_RS0122115 and (A37Y_RS0103390 or A37Y_RS0118065) and A37Y_RS0106405 and A37Y_RS0122255 and A37Y_RS0122135 and A37Y_RS0126360 and A37Y_RS0111705 and A37Y_RS0106365 and A37Y_RS0125940 and A37Y_RS0122145 and A37Y_RS0117290 and (A37Y_RS0108070 or A37Y_RS0120195) and A37Y_RS0122140 and A37Y_RS29200 and A37Y_RS0122165 and A37Y_RS0106470 and A37Y_RS0127320 and A37Y_RS0122105 and A37Y_RS0121165 and A37Y_RS0122310 and A37Y_RS0111725 and (A37Y_RS0104815 or A37Y_RS0100160) and (A37Y_RS0118555 or A37Y_RS0117405) and (A37Y_RS0111635 or A37Y_RS0100490) and A37Y_RS0122205 and A37Y_RS0126385 and A37Y_RS0111700 and A37Y_RS29035 and A37Y_RS0111720 and A37Y_RS0122120 and A37Y_RS0122175 and (A37Y_RS0104825 or A37Y_RS0100170) and A37Y_RS0106700 and A37Y_RS0120745 and A37Y_RS0127325 and A37Y_RS0122060 and A37Y_RS0122110 and (A37Y_RS0104820 or A37Y_RS0100165) and A37Y_RS0122160 and A37Y_RS0120975 and A37Y_RS0116615 and A37Y_RS0122150 and A37Y_RS0122065 and A37Y_RS0106355 and A37Y_RS0122185 and A37Y_RS0122055 and A37Y_RS0106575 and A37Y_RS0122040 and A37Y_RS0120720 and A37Y_RS0116620 | -
RNA transcription | => RNA transcription | cytosol | - | unknown gene and A37Y_RS0120390 and unknown gene and A37Y_RS0120735 and unknown gene and A37Y_RS0107665 and A37Y_RS0125800 and A37Y_RS0122220 and A37Y_RS0122215 and unknown gene and A37Y_RS0122045 and A37Y_RS0123420 and A37Y_RS0121125 | -
Boundary reactions, cytosol, leaves the system: 4-Hydroxy-benzyl alcohol; 5-deoxyribose.
Boundary reactions, extracellular space, both ways: meso-2,6-Diaminoheptanedioate; (3,4-dihydroxyphenyl)acetate; 3-Hydroxyphenylacetate; 5-Aminosalicylic Acid (Mesalamine); L-cysteate(1-); Acetate; N-Acetyl-5-Aminosalicylic Acid; Acetaldehyde; N-Acetylisoniazid; Adenosylcobalamin; L-alanyl-L-aspartate; L-alanyl-L-glutamine; L-alanyl-L-glutamate; L-alanylglycine; L-alanyl-L-histidine; L-alanyl-L-leucine; L-alanyl-L-threonine; Allantoin; L-arabinose; Arsenobetaine; L-asparagine; (R)-3-hydroxybutyrate; Biotin; Butyrate; butanesulfonate; benzoate; Benzamide; calcium(2+); Cob(I)alamin; Cob(II)alamin; Cadmium; cellobiose; L-cysteinylglycine; Choline; Choline sulfate; Citrate; Chloride; Carbon dioxide; Co2+; L-Carnitine; cytosine; crotonobetaine; Cu2+; Gemcitabine; 2,2-Difluorodeoxyuridine; 2-deoxy-D-ribose; ethanesulfonate; Ethanol; Fe2+; Fe3+; Ferrichrome; Formate; Fumarate; gamma-butyrobetaine; glycolaldehyde; D-glucose; L-glutamine; L-glutamate; Glycine; Glycyl-L-asparagine; Glycyl-L-aspartate; glycine betaine; Glycerol; Glycerol 3-phosphate; glycolate; Gly-Cys; Glycyl-L-glutamine; Glycyl-L-glutamate; Glycylleucine; Glycyl-L-methionine; Glycylphenylalanine; Glycylproline; Glycyl-L-tyrosine; proton; Hydrogen; Water; hexanesulfonate; Hg2+; Hypoxanthine; L-isoleucine; Indole; Isethionic acid; Isoniazid; potassium; L-lactate; L-leucine; L-malate; Maltose; Maltohexaose; maltotriose; D-Methionine; L-methionine; L-methionyl-L-alanine; L-methionine-R-sulfoxide; L-Methionine Sulfoxide; magnesium; Mn2+; Molybdate; 3-(n-Morpholino)Propanesulfonic Acid; methanesulfonate; Sodium; Ammonium; Nitrate; O2; octadecanoate (n-C18:0); oxalate(2-); Lead; L-phenylalanine; Protoheme; hydrogenphosphate; Diphosphate; L-proline; Putrescine; Pyruvate; R406; R788 (Fostamatinib); D-ribose; Riboflavin; L-serine; Siroheme; sulfate; Spermidine; Succinate; sulfoacetate; Taurine; Thiamin; L-tryptophan; thiosulfate(2-); L-tyrosine; uracil; L-valine; aldehydo-D-xylose; Zinc.
Boundary reactions, cytosol, both ways: Produced biomass; Peptidoglycan polymer (n-1 subunits).

Subsystem: Exchange/demand reaction